EMBL GEMs Marmoricola scoriae DSM 22127, a genome-scale metabolic model of Marmoricola scoriae DSM 22127: subsystems with one or two reactions
The model file names no subsystems; reactions are grouped by the subsystem or pathway that their identifiers have in BiGG, VMH, KEGG or MetaCyc, so a group may be only a fragment of its pathway.

Benzoate degradation
- Coenzyme A + 3-Oxoadipyl-CoA → Acetyl-CoA + Succinyl-CoA in the cytosol. 3-oxoadipyl-CoA thiolase (EC 2.3.1.174), encoded by WP_091726743.1.

Aminosugars metabolism
- N-Acetyl-D-glucosamine 6-phosphate ⇌ N-Acetyl-D-glucosamine 1-phosphate in the cytosol. Phosphoacetylglucosamine mutase (EC 5.4.2.3), encoded by WP_091729317.1.

Carbohydrate Metabolism
- (S)-2-Acetolactate + H+ → CO2 + R Acetoin in the cytosol. Acetolactate decarboxylase (EC 4.1.1.5), no gene assigned.

Pyruvate Met
- Acetyl phosphate + H2O → Acetate + H+ + Phosphate in the cytosol. Acylphosphatase (2) (EC 3.6.1.7), encoded by WP_091731783.1.

Nucleotide Metabolism
- AMP + Inorganic triphosphate ⇌ ADP + Diphosphate in the cytosol. Adenylate kinase (Inorganic triphosphate) (EC 2.7.4.3), encoded by WP_091729403.1.
- ATP + Ammonium + UTP → ADP + CTP + 2 H+ + Phosphate in the cytosol. CTP synthase  NH3 (EC 6.3.4.2), encoded by WP_091727118.1.

Nucleotides
- DAMP + DATP ⇌ 2 DADP in the cytosol. Adenylate kinase (d form), encoded by WP_091729403.1.
- ATP + H+ + Sulfate → Adenosine 5'-phosphosulfate + Diphosphate in the cytosol. Sulfate adenylyltransferase (EC 2.7.7.4), encoded by WP_091731978.1 and WP_091731981.1.

Purine synthesis
- Adenosine + GTP → AMP + GDP + H+ in the cytosol. Adenosine kinase, encoded by WP_091725847.1.
- Adenosine + DGTP → AMP + DGDP + H+ in the cytosol. Adenosine kinase, encoded by WP_091725847.1.

Transport of unknown mechanism
- Acetamide [extracellular space] ⇌ Acetamide [cytosol]. Acetamide transport, extracellular, no gene assigned.

IMP Biosynthesis
- 5-amino-1-(5-phospho-D-ribosyl)imidazole + CO2 ⇌ 5-amino-1-(5-phospho-D-ribosyl)imidazole-4-carboxylate + H+ in the cytosol. Phosphoribosylaminoimidazole carboxylase (EC 4.1.1.21), encoded by (WP_091727945.1 and WP_091728192.1) or (WP_091728189.1 and WP_091728192.1).

Ubiquinone Biosynthesis
- 2-Demethylmenaquinone 8 + S-Adenosyl-L-methionine + H+ → S-Adenosyl-L-homocysteine + Menaquinol 8 in the cytosol. S-adenosylmethione:2-demthylmenaquinone methyltransferase (menaquinone 8), encoded by WP_091729723.1.

beta-Alanine metabolism
- Beta-Alanine + Pyruvate ⇌ L-Alanine + Malonate semialdehyde in the cytosol. B alanine pyruvate aminotransferase (EC 2.6.1.18), no gene assigned.

Alternate Carbon and Nitrogen source, Amines and Polyamines Metabolism
- Betaine aldehyde + H2O + Nicotinamide adenine dinucleotide phosphate → Glycine betaine + 2 H+ + Nicotinamide adenine dinucleotide phosphate - reduced in the cytosol. Betaine-aldehyde dehydrogenase (EC 1.2.1.8), encoded by WP_091730309.1.
- H2O + Choline sulfate → Choline + H+ + Sulfate in the cytosol. CHOLINE-SULFATASE-RXN (EC 3.1.6.6), encoded by WP_091734017.1.

Cellulose Metabolism
- 2 H2O + Cellulose (n=6 repeating units) → 3 Cellobiose in the cytosol. Celluase, no gene assigned.

Transport, ABC system
- ATP [cytosol] + H2O [cytosol] + Choline sulfate [periplasm] → ADP [cytosol] + H+ [cytosol] + Phosphate [cytosol] + Choline sulfate [cytosol]. Choline sulfate ABC transporter, encoded by WP_091731246.1 and WP_091731249.1 and WP_091733997.1.

cyanophycin metabolism
- 2 H2O + Cyanophycin (multi-Larginyl-poli [L--aspartic acid]) polimer (n+2) → L-Arginine + L-Aspartate + Cyanophycin (multi-Larginyl-poli [L--aspartic acid]) polimer (n) in the cytosol. Cyanophycinase, encoded by WP_091726431.1.
- L-Arginine + L-Aspartate + 2 ATP + Cyanophycin (multi-Larginyl-poli [L--aspartic acid]) polimer (n) → 2 ADP + 2 H+ + 2 Phosphate + Cyanophycin (multi-Larginyl-poli [L--aspartic acid]) polimer (n+2) in the cytosol. Cyanophycin sinthetase, encoded by WP_091733385.1.

Folate biosynthesis
- Dihydroneopterin → Glycolaldehyde + 2 Amino 4 hydroxy 6 hydroxymethyl 7 8 dihydropteridine in the cytosol. Dihydroneopterin aldolase, no gene assigned.
- Chorismate + Ammonium → 4-amino-4-deoxychorismate + H2O in the cytosol. PABB (EC 2.6.1.85), encoded by WP_091731450.1.

UTP/CTP de novo Synthesis
- (S)-Dihydroorotate + Menaquinone 6 ⇌ Orotate + Menaquinol 6 in the cytosol. DHORD3 (EC 1.3.3.1), encoded by WP_091727261.1.

Phenylacetyl-CoA pathway
- Coenzyme A + 2 H2O + 1,2-Dihydroxy-1,2-dihydrophenylacetyl-CoA → (3S)-3-Hydroxyadipyl-CoA + Acetyl-CoA + H+ + H2 in the cytosol. 1,2-Dihydroxy-1,2-dihydrophenylacetyl-CoA Hydratase/Isomerase/Ketothiolase complex, encoded by WP_091726743.1 and WP_091732223.1 and WP_091733619.1.

Riboflavin metabolism
- GTP + 3 H2O → Formate + 2 H+ + Diphosphate + 2 5 Diamino 6 hydroxy 4 5 phosphoribosylamino pyrimidine in the cytosol. GTP cyclohydrolase II, encoded by WP_091727215.1.
- H+ + H2O + 2 5 Diamino 6 hydroxy 4 5 phosphoribosylamino pyrimidine → 5-Amino-6-(5'-phosphoribosylamino)uracil + Ammonium in the cytosol. Diaminohydroxyphosphoribosylaminopyrimidine deaminase, encoded by WP_091733503.1.

Fatty acid synthesis
- 3 H+ + Malonyl-[acyl-carrier protein] + 2 Nicotinamide adenine dinucleotide phosphate - reduced + Octadecanoyl-ACP (n-C18:0ACP) → Acyl carrier protein + CO2 + H2O + 2 Nicotinamide adenine dinucleotide phosphate + Eicosanoyl-ACP (n-C20:0) in the cytosol. Fatty acid biosynthesis (n-C20:0), no gene assigned.

Methane metabolism
- Formate + Nicotinamide adenine dinucleotide → CO2 + Nicotinamide adenine dinucleotide - reduced in the cytosol. Formate dehydrogenase (EC 1.2.1.2), encoded by WP_091733227.1 and WP_091733422.1.

Membrane bioenergetics
- FMN + H+ + Nicotinamide adenine dinucleotide phosphate - reduced → Nicotinamide adenine dinucleotide phosphate + Flavin mononucleotide reduced in the cytosol. FMN reductase  NADPH dependent, no gene assigned.

Photosynthesis
- H+ + Nicotinamide adenine dinucleotide phosphate + 2 Reduced ferredoxin ⇌ Nicotinamide adenine dinucleotide phosphate - reduced + 2 Oxidized ferredoxin in the cytosol. Ferredoxin---NADP+ reductase (EC 1.18.1.2), no gene assigned.

Respiratory chain
- Nicotinamide adenine dinucleotide phosphate + Reduced ferredoxin ⇌ H+ + Nicotinamide adenine dinucleotide phosphate - reduced + Oxidized ferredoxin in the cytosol. FRDO (EC 1.18.1.2), encoded by WP_091729673.1 and WP_091729675.1.

One carbon pool by folate
- 5,6,7,8-Tetrahydrofolate + S Aminomethyldihydrolipoylprotein → 5,10-Methylenetetrahydrofolate + Ammonium + Dihydrolipolprotein in the cytosol. Glycine cleavage complex (EC 2.1.2.10), encoded by WP_091725815.1 or WP_091730320.1.

Amino acids and related molecules
- Reduced glutathione + H2O ⇌ Cys-Gly + L-Glutamate in the extracellular space. Gamma glutamyltransferase (EC 3.4.19, 3.4.19.13), encoded by WP_091728436.1.
- H2O + 4-Imidazolone-5-propanoate → N-Formimidoyl-L-glutamate in the cytosol. Imidazolonepropionase (EC 3.5.2, 3.5.2.7), encoded by WP_091731590.1.

Glucan Metabolism
- 3 H2O + Beta-1,3/1,4-glucan (Barley, n=4, Glc beta1->3,4 Glc) → 4 D-Glucose in the cytosol. Glucan hydrolysis by beta-1,4- and beta-1,3 glucosidase, encoded by WP_091730872.1.
- 5 H2O + Beta-1,3/1,4-glucan (Barley, n=6, Glc beta1->3,4 Glc) → 6 D-Glucose in the cytosol. Glucan hydrolysis by beta-1,4- and beta-1,3 glucosidase, encoded by WP_091730872.1.

Glyoxylate and dicarboxylate metabolism
- Glycolate + O2 → Glyoxylate + Hydrogen peroxide in the cytosol. Glycolate oxidase (EC 1.1.3.15), encoded by WP_091729492.1 or (WP_091732468.1 and WP_091732470.1 and WP_091734196.1).
- Glyoxylate + H2O + Nicotinamide adenine dinucleotide → 2 H+ + Nicotinamide adenine dinucleotide - reduced + Oxalate in the cytosol. Glyoxylate oxidase, encoded by WP_091728226.1.

Glyoxylate Metabolism
- ATP + (R)-Glycerate → 3-Phospho-D-glycerate + ADP + H+ in the cytosol. Glycerate kinase (EC 2.7.1.31), encoded by WP_091725838.1.
- Glyoxylate + H+ + Nicotinamide adenine dinucleotide - reduced → Glycolate + Nicotinamide adenine dinucleotide in the cytosol. Glycolate dehydrogenase (NAD) (EC 1.1.1.79), encoded by WP_091726748.1.

Calvin cycle/Pentose phosphate pathway
- (R)-S-Lactoylglutathione ⇌ Reduced glutathione + Methylglyoxal in the cytosol. Glyoxalase I; Ni-dependent (EC 4.4.1.5), encoded by WP_091731028.1.

Glutathione metabolism
- 2 Reduced glutathione + Hydrogen peroxide → Oxidized glutathione + 2 H2O in the cytosol. Glutathione peridoxase (EC 1.11.1.9), encoded by WP_091732531.1.
- Reduced glutathione + H2O → Cys-Gly + L-Glutamate in the cytosol. Glutathione hydralase (periplasmic) (EC 3.4.19, 3.4.19.13), no gene assigned.

Terpenoid backbone biosynthesis
- Hydroxymethylglutaryl CoA → Acetoacetate + Acetyl-CoA in the cytosol. Hydroxymethylglutaryl-CoA lyase (EC 4.1.3.4), encoded by WP_091730410.1.

Channel-type facilitator
- Potassium [cytosol] + H+ [extracellular space] → H+ [cytosol] + Potassium [extracellular space]. Potassium transport out via proton antiport, encoded by WP_091725389.1 or WP_091725390.1 or WP_091725392.1 or WP_091725397.1.
- Nitrite [cytosol] → Nitrite [extracellular space]. Nitrite transport, extracellular, encoded by WP_091732162.1.

Laminarine Metabolism
- H2O + Laminaribiose → 2 D-Glucose in the cytosol. Laminaribiase, encoded by WP_091730872.1.

Inositol phosphate metabolism
- D-Glucose 6-phosphate → 1D-myo-Inositol 1-phosphate in the cytosol. Myo Inositol 1 phosphate synthase (EC 5.5.1.4), encoded by WP_091731112.1.

1 2 Propanediol Catabolism
- Coenzyme A + Nicotinamide adenine dinucleotide + Propanal ⇌ H+ + Nicotinamide adenine dinucleotide - reduced + Propanoyl-CoA in the cytosol. Methylmalonate-semialdehyde dehydrogenase (propanol) (EC 1.2.1.87), encoded by WP_091726771.1.

Inositol Metabolism
- Coenzyme A + Malonate semialdehyde + Nicotinamide adenine dinucleotide → Acetyl-CoA + CO2 + Nicotinamide adenine dinucleotide - reduced in the cytosol. Methylmalonate-semialdehyde dehydrogenase (malonic semialdehyde) (EC 1.2.1.27), encoded by WP_091726771.1.

Sugar Metabolism
- Maltoheptaose → Maltooligosyltrehalose in the cytosol. MOTS, encoded by WP_091731307.1.
- H2O + Maltooligosyltrehalose → Maltopentaose + Trehalose in the cytosol. MOTH, encoded by WP_091731305.1.

NAD Metabolism
- ATP + Deamino-NAD+ + L-Glutamine + H2O → AMP + L-Glutamate + H+ + Nicotinamide adenine dinucleotide + Diphosphate in the cytosol. Nicotinate-mononucleotide adenylyltransferase (EC 6.3.5.1), encoded by WP_091725706.1.
- Phosphate + N Ribosylnicotinamide C11H15N2O5 ⇌ H+ + Nicotinamide + Alpha-D-Ribose 1-phosphate in the cytosol. Purine nucleoside phosphorylase (EC 2.4.2.1), encoded by WP_091732301.1.

Nicotinate and nicotinamide metabolism
- H+ + Nicotinate + 5-Phospho-alpha-D-ribose 1-diphosphate → Nicotinate D-ribonucleotide + Diphosphate in the cytosol. NAPRTase (EC 2.4.2.11), encoded by WP_091733243.1.

Purine metabolism
- ATP + IDP → ADP + ITP in the cytosol. Nucleoside diphosphate kinase  ATPIDP (EC 2.7.4.6), encoded by WP_091725379.1.

Other
- H+ + Ammonia ⇌ Ammonium in the cytosol. Ammomnium proton dissociation, spontaneous (no gene).

Biomass and maintenance functions
- ATP + H2O → ADP + H+ + Phosphate in the cytosol. Nucleoside-triphosphatase (ATP) (EC 3.6.4.9), encoded by WP_091731639.1 or WP_091732546.1 or WP_091733396.1.
- ATP + H2O → ADP + H+ + Phosphate in the cytosol. ATP maintenance requirement (EC 3.6.1.15, 3.6.1.3, 3.6.1.5), spontaneous (no gene).

Gluconeogenesis
- H+ + Pyruvate + Lipoamide → CO2 + S-Acetyldihydrolipoamide in the cytosol. Pyruvate dehydrogenase (lipoamide) (EC 1.2.4.1), encoded by WP_091725798.1 or (WP_091731497.1 and WP_091731499.1).
- Coenzyme A + S-Acetyldihydrolipoamide ⇌ Acetyl-CoA + Dihydrolipoamide in the cytosol. Pyruvate dehydrogenase (dihydrolipoamide) reversible (EC 2.3.1.12), encoded by WP_091731501.1.

Phenylalanine metabolism
- H2 + O2 + Phenylacetyl-CoA → 1,2-Dihydroxy-1,2-dihydrophenylacetyl-CoA in the cytosol. Phenylacetyl-CoA oxygenase/reductase, encoded by WP_091729991.1 and WP_091729993.1 and WP_091729995.1 and WP_091729997.1 and WP_091733828.1.

Respiration
- ATP + Diphosphate → ADP + Inorganic triphosphate in the cytosol. Polyphosphate kinase, encoded by WP_091726039.1 or WP_091731868.1.
- ATP + Phosphate → ADP + Diphosphate in the cytosol. Polyphosphate kinase, encoded by WP_091726039.1.

CoA Biosynthesis
- D-4'-Phosphopantothenate + ATP + L-Cysteine → N-((R)-4-Phosphopantothenoyl)-L-cysteine + AMP + H+ + Diphosphate in the cytosol. 4'-Phosphopantothenate:L-cysteine ligase (EC 6.3.2.5), encoded by WP_091727246.1.

Vitamin B6 metabolism
- O2 + Pyridoxine → Hydrogen peroxide + Pyridoxal in the cytosol. Pyridoxine oxidase (EC 1.4.3.5), encoded by WP_091728832.1.

Pyridoxine Metabolism
- 2 Hydrogen peroxide + Pyridoxamine → 2 H2O + Ammonium + 0.5 O2 + Pyridoxal in the cytosol. Pyridoxal oxidase (EC 1.4.3.5), encoded by WP_091728832.1.

Cofactor Metabolism
- Isochorismate + Succinic semialdehyde → 2-Succinyl-6-hydroxy-2,4-cyclohexadiene-1-carboxylate + Pyruvate in the cytosol. SHCHCS, encoded by WP_091729740.1.
- Fe2+ + Sirohydrochlorin 2 → 2 H+ + Siroheme in the cytosol. SHCHF2, encoded by WP_091733390.1.

Oxidoreduction of electron transfer metabolites
- H+ + Nicotinamide adenine dinucleotide phosphate - reduced + Succinyl-CoA ⇌ Coenzyme A + Nicotinamide adenine dinucleotide phosphate + Succinic semialdehyde in the cytosol. Succinyl-coA reductase (NADPH) (EC 1.2.1.76), encoded by WP_091733169.1.

Cofactor and Prosthetic Group Metabolism
- Hydrogen peroxide + Reduced thioredoxin → 2 H2O + Oxidized thioredoxin in the cytosol. Hydrogen peroxide reductase (thioredoxin) (EC 1.11.1.16), encoded by (WP_091725215.1 and WP_091729123.1) or (WP_091725215.1 and WP_091731087.1).

Thiamine metabolism
- H2O + Thiamin → 4-Amino-5-hydroxymethyl-2-methylpyrimidine + 4-Methyl-5-(2-hydroxyethyl)-thiazole + H+ in the cytosol. Thiaminase (EC 3.5.99.2), no gene assigned.

Tryptophan metabolism
- 2-Oxoglutarate + L-Tryptophan ⇌ L-Glutamate + Indolepyruvate in the cytosol. Tryptophan transaminase (EC 2.6.1.27), encoded by WP_091731623.1 or WP_091732934.1.

Nucleotides and nucleic acids
- 2 H2O + O2 + Urate → Allantoin + CO2 + Hydrogen peroxide in the cytosol. Uricase (EC 1.7.3.3), encoded by WP_091727032.1 and WP_091730333.1 and WP_091730375.1 and WP_091730378.1.

Xylan Metabolism
- 2 H2O + Xylotriose ⇌ 3 D-Xylose in the cytosol. Exo-xylosidase, encoded by WP_091730872.1.
- H2O + Xylobiose ⇌ 2 D-Xylose in the cytosol. Exo-xylosidase, encoded by WP_091730872.1.